Galactose metabolism in Escherichia coli P0302293 3
Subsystem of AGORA2 Escherichia coli P0302293 3, a genome-scale metabolic model of Escherichia coli P0302293 3, version 2.01. It holds 11 reactions and 11 genes.

1. galactonate dehydratase, EC 4.2.1.6
   D-Galactonate -> 2-Dehydro-3-deoxy-D-galactonate + H2O  (cytosol)
   Genes: ECP03022933_RS20235

2. 2-dehydro-3-deoxygalactonokinase, EC 2.7.1.58
   2-Dehydro-3-deoxy-D-galactonate + ATP -> 2-Dehydro-3-deoxy-D-galactonate 6-phosphate + ADP + H+  (cytosol)
   Genes: ECP03022933_RS20245

3. 2-dehydro-3-deoxy-6-phosphogalactonate aldolase, EC 4.1.2.21
   2-Dehydro-3-deoxy-D-galactonate 6-phosphate <-> Glyceraldehyde 3-phosphate + Pyruvate  (cytosol)
   Genes: ECP03022933_RS20240

4. Tagatose-bisphosphate aldolase, EC 4.1.2.40
   D-Tagatose 1,6-biphosphate <-> Dihydroxyacetone phosphate + Glyceraldehyde 3-phosphate  (cytosol)
   Genes: ECP03022933_RS17450

5. Galactitol-1-phosphate dehydrogenase, EC 1.1.1.251
   Galactitol 1-phosphate + NAD+ <-> H+ + NADH + D-Tagatose 6-phosphate  (cytosol)
   Genes: ECP03022933_RS11160

6. b-galactosidase, EC 3.2.1.23
   H2O + Lactose -> D-Galactose + D-glucose  (cytosol)
   Genes: ECP03022933_RS01925

7. Galactokinase, EC 2.7.1.6
   ATP + D-Galactose -> ADP + D-galactopyranose 1-phosphate + H+  (cytosol)
   Genes: ECP03022933_RS12705

8. Galactose-1-Phosphate Uridylyltransferase, EC 2.7.7.10, 2.7.7.64
   D-galactopyranose 1-phosphate + H+ + UTP <-> Diphosphate + UDP-D-galactose(2-)  (cytosol)
   Genes: ECP03022933_RS12710

9. UDPglucose 4-Epimerase, EC 5.1.3.2
   UDPglucose <-> UDP-D-galactose(2-)  (cytosol)
   Genes: ECP03022933_RS12715

10. UDPglucose-Hexose-1-Phosphate Uridylyltransferase, EC 2.7.7.12
   D-galactopyranose 1-phosphate + UDPglucose <-> D-Glucose 1-phosphate + UDP-D-galactose(2-)  (cytosol)

11. UTP-Glucose-1-Phosphate Uridylyltransferase, EC 2.7.7.9
   D-Glucose 1-phosphate + H+ + UTP <-> Diphosphate + UDPglucose  (cytosol)
   Genes: ECP03022933_RS10925 or ECP03022933_RS06790